100 (emmaatlls/git_repository_emma): Vitamin B6 metabolism
Organism: an organism or community that the file does not name
3 reactions and 2 genes.
The model file names no subsystems; reactions are grouped by the subsystem or pathway that their identifiers have in BiGG, VMH, KEGG or MetaCyc, so a group may be only a fragment of its pathway.

1. Pyridoxamine-pyruvic transaminase
   Pyridoxamine + Pyruvate ⇌ L-Alanine + Pyridoxal  (cytosol)

2. Pyridoxine:NADP+ 4-oxidoreductase, EC 1.1.1.65
   H+ + Nicotinamide adenine dinucleotide phosphate - reduced + Pyridoxal → Nicotinamide adenine dinucleotide phosphate + Pyridoxine  (cytosol)
   Genes: DNMBOK_02781

3. Pyridoxine oxidase, EC 1.1.3.12, 1.4.3.5
   O2 + Pyridoxine → Hydrogen peroxide + Pyridoxal  (cytosol)
   Genes: DNMBOK_03910

Genes: DNMBOK_03910, DNMBOK_02781